Carbon metabolism - Acinetobacter sp. LUNF3
KEGG pathway acif01200
Organism: Acinetobacter sp. LUNF3 (Prokaryotes > Bacteria > other Gammaproteobacteria > Acinetobacter)
The steps and any description are KEGG's general ones. This genome's genes are matched to them by orthology.
Only part of this genome's gene assignments is listed here.
Class: Pathway map

Pentose phosphate pathway, non-oxidative phase, fructose-6P => ribose-5P (module M00007, complete in this genome):
(1) D-Fructose 6-phosphate + D-Glyceraldehyde 3-phosphate <=> D-Erythrose 4-phosphate + D-Xylulose 5-phosphate (R01067, EC 2.2.1.1). Catalysed by transketolase: tkt (MN200_07100).
(2) D-Erythrose 4-phosphate + D-Fructose 6-phosphate <=> Sedoheptulose 7-phosphate + D-Glyceraldehyde 3-phosphate. Sedoheptulose 7-phosphate + D-Glyceraldehyde 3-phosphate <=> D-Erythrose 4-phosphate + D-Fructose 6-phosphate (R08575, EC 2.2.1.2). Catalysed by transaldolase: tal (MN200_07500).
(3) Sedoheptulose 7-phosphate + D-Glyceraldehyde 3-phosphate <=> D-Ribose 5-phosphate + D-Xylulose 5-phosphate (R01641, EC 2.2.1.1). Catalysed by transketolase: tkt.
(4) D-Xylulose 5-phosphate <=> D-Ribulose 5-phosphate. D-Ribulose 5-phosphate <=> D-Xylulose 5-phosphate (R01529, EC 5.1.3.1). Catalysed by ribulose-phosphate 3-epimerase: rpe (MN200_03455).
(5) D-Ribulose 5-phosphate <=> D-Ribose 5-phosphate. D-Ribose 5-phosphate <=> D-Ribulose 5-phosphate (R01056, EC 5.3.1.6). Catalysed by ribose 5-phosphate isomerase A: rpiA (MN200_09460).

Methylcitrate cycle (module M00982, complete in this genome):
(1) Oxaloacetate + Propanoyl-CoA <=> 2-Methylcitrate. 2-Methylcitrate + CoA <=> Propanoyl-CoA + Oxaloacetate + H2O (R00931, EC 2.3.3.5). Catalysed by 2-methylcitrate synthase: prpC (MN200_09400).
(2) 2-Methylcitrate => 2-Methyl-trans-aconitate. 2-Methylcitrate <=> 2-Methyl-trans-aconitate + H2O (R11263, EC 4.2.1.117). Catalysed by 2-methylcitrate dehydratase (2-methyl-trans-aconitate forming): acnD (MN200_12875).
(3) 2-Methyl-trans-aconitate <=> (Z)-But-2-ene-1,2,3-tricarboxylate (R11264, EC 5.3.3.-). Catalysed by 2-methylaconitate isomerase: prpF (MN200_04600).
(4) (Z)-But-2-ene-1,2,3-tricarboxylate <=> (2S,3R)-3-Hydroxybutane-1,2,3-tricarboxylate. Reaction R04425.
(5) (2S,3R)-3-Hydroxybutane-1,2,3-tricarboxylate <=> Succinate. (2S,3R)-3-Hydroxybutane-1,2,3-tricarboxylate <=> Pyruvate + Succinate (R00409, EC 4.1.3.30). Catalysed by methylisocitrate lyase: prpB (MN200_09405).
(6) Succinate <=> Fumarate. Quinone + Succinate <=> Hydroquinone + Fumarate (R02164, EC 1.3.5.1). Catalysed by succinate dehydrogenase cytochrome b subunit: sdhC (MN200_11945); succinate dehydrogenase membrane anchor subunit: sdhD (MN200_11940).
(7) Fumarate <=> (S)-Malate. (S)-Malate <=> Fumarate + H2O (R01082, EC 4.2.1.2). Catalysed by fumarate hydratase, class II: fumC (MN200_08770).
(8) (S)-Malate => Oxaloacetate. (S)-Malate + Quinone <=> Oxaloacetate + Hydroquinone (R00361, EC 1.1.5.4). Catalysed by malate dehydrogenase (quinone): mqo (MN200_09565).

Serine biosynthesis, glycerate-3P => serine (module M00020, complete in this genome):
(1) 3-Phospho-D-glycerate => 3-Phosphonooxypyruvate. 3-Phospho-D-glycerate + NAD+ <=> 3-Phosphonooxypyruvate + NADH + H+ (R01513, EC 1.1.1.95). Catalysed by D-3-phosphoglycerate dehydrogenase / 2-oxoglutarate reductase: serA (MN200_14455).
(2) 3-Phosphonooxypyruvate => O-Phospho-L-serine. O-Phospho-L-serine + 2-Oxoglutarate <=> 3-Phosphonooxypyruvate + L-Glutamate (R04173, EC 2.6.1.52). Catalysed by phosphoserine aminotransferase: serC (MN200_11290).
(3) O-Phospho-L-serine => L-Serine. O-Phospho-L-serine + H2O <=> L-Serine + Orthophosphate (R00582, EC 3.1.3.3). Catalysed by phosphoserine phosphatase: serB (MN200_15700); phosphoserine / homoserine phosphotransferase: thrH (MN200_04490).

Cysteine biosynthesis, serine => cysteine (module M00021, complete in this genome):
(1) L-Serine => O-Acetyl-L-serine. L-Serine + Acetyl-CoA <=> O-Acetyl-L-serine + CoA (R00586, EC 2.3.1.30). Catalysed by serine O-acetyltransferase: cysE (MN200_10250).
(2) O-Acetyl-L-serine + Hydrogen sulfide => L-Cysteine. O-Acetyl-L-serine + Hydrogen sulfide <=> L-Cysteine + Acetate (R00897, EC 2.5.1.47). Catalysed by cysteine synthase: cysK (MN200_08565).

Citrate cycle, first carbon oxidation, oxaloacetate => 2-oxoglutarate (module M00010, complete in this genome):
(1) Oxaloacetate + Acetyl-CoA <=> Citrate. Citrate + CoA <=> Acetyl-CoA + H2O + Oxaloacetate (R00351, EC 2.3.3.1, 2.3.3.5). Catalysed by citrate synthase: gltA (MN200_11950); 2-methylcitrate synthase: prpC.
(2) Citrate => Isocitrate. Reaction R01325 then R01900 or R01324.
(3) Isocitrate => 2-Oxoglutarate. Isocitrate + NADP+ <=> Oxalosuccinate + NADPH + H+ (R01899, EC 1.1.1.42). Catalysed by isocitrate dehydrogenase: icd (MN200_06980). Then: Oxalosuccinate <=> 2-Oxoglutarate + CO2 (R00268, EC 1.1.1.42). Catalysed by isocitrate dehydrogenase: icd. Alternatively: Isocitrate + NADP+ <=> 2-Oxoglutarate + CO2 + NADPH + H+ (R00267, EC 1.1.1.42). Catalysed by isocitrate dehydrogenase: icd.

Reductive pentose phosphate cycle (Calvin cycle) (module M00165, partly present):
(1) CO2 + D-Ribulose 1,5-bisphosphate => 3-Phospho-D-glycerate. Reaction R00024.
(2) 3-Phospho-D-glycerate <=> 3-Phospho-D-glyceroyl phosphate. Reaction R01512.
(3) 3-Phospho-D-glyceroyl phosphate <=> D-Glyceraldehyde 3-phosphate. D-Glyceraldehyde 3-phosphate + Orthophosphate + NAD+ <=> 3-Phospho-D-glyceroyl phosphate + NADH + H+ (R01061, EC 1.2.1.12). Catalysed by glyceraldehyde 3-phosphate dehydrogenase (phosphorylating): MN200_06775.
(4) D-Glyceraldehyde 3-phosphate <=> Glycerone phosphate (R01015, EC 5.3.1.1). Catalysed by triosephosphate isomerase (TIM): tpiA (MN200_01835).
(5) D-Glyceraldehyde 3-phosphate + Glycerone phosphate <=> D-Fructose 1,6-bisphosphate. D-Fructose 1,6-bisphosphate <=> Glycerone phosphate + D-Glyceraldehyde 3-phosphate (R01068, EC 4.1.2.13). Catalysed by fructose-bisphosphate aldolase, class II: fba (MN200_07625).
(6) D-Fructose 1,6-bisphosphate => D-Fructose 6-phosphate. Reaction R00762.
(7) D-Fructose 6-phosphate + D-Glyceraldehyde 3-phosphate <=> D-Erythrose 4-phosphate + D-Xylulose 5-phosphate. Reaction R01067 (tkt), as in step 1 of module M00007.
(8) D-Erythrose 4-phosphate + Glycerone phosphate => Sedoheptulose 1,7-bisphosphate. Sedoheptulose 1,7-bisphosphate <=> Glycerone phosphate + D-Erythrose 4-phosphate (R01829, EC 4.1.2.13). Catalysed by fructose-bisphosphate aldolase, class II: fba.
(9) From the product of step 7: D-Erythrose 4-phosphate + D-Fructose 6-phosphate <=> Sedoheptulose 7-phosphate + D-Glyceraldehyde 3-phosphate. Reaction R08575 (tal), as in step 2 of module M00007.
(10) From the product of step 8: Sedoheptulose 1,7-bisphosphate => Sedoheptulose 7-phosphate. Reaction R01845.
(11) Sedoheptulose 7-phosphate + D-Glyceraldehyde 3-phosphate <=> D-Ribose 5-phosphate + D-Xylulose 5-phosphate. Reaction R01641 (tkt), as in step 3 of module M00007.
(12) D-Ribose 5-phosphate <=> D-Ribulose 5-phosphate. Reaction R01056 (rpiA), as in step 5 of module M00007.
(13) From the product of step 11: D-Xylulose 5-phosphate <=> D-Ribulose 5-phosphate. Reaction R01529 (rpe), as in step 4 of module M00007.
(14) D-Ribulose 5-phosphate => D-Ribulose 1,5-bisphosphate. Reaction R01523.

Glycolysis (Embden-Meyerhof pathway), glucose => pyruvate (module M00001, partly present):
(1) alpha-D-Glucose => alpha-D-Glucose 6-phosphate. Reaction R01786 or R02189 or R09085.
(2) alpha-D-Glucose 6-phosphate <=> D-Fructose 6-phosphate (R13199, EC 5.3.1.9). Catalysed by glucose-6-phosphate isomerase: pgi (MN200_00460).
(3) D-Fructose 6-phosphate => D-Fructose 1,6-bisphosphate. Reaction R00756 or R05805.
(4) D-Fructose 1,6-bisphosphate <=> Glycerone phosphate + D-Glyceraldehyde 3-phosphate. Reaction R01068 (fba), as in step 5 of module M00165.
(5) Glycerone phosphate <=> D-Glyceraldehyde 3-phosphate. Reaction R01015 (tpiA), as in step 4 of module M00165.
(6) D-Glyceraldehyde 3-phosphate <=> 3-Phospho-D-glyceroyl phosphate. Reaction R01061 (MN200_06775), as in step 3 of module M00165.
(7) 3-Phospho-D-glyceroyl phosphate <=> 3-Phospho-D-glycerate. Reaction R01512.
(8) 3-Phospho-D-glycerate <=> 2-Phospho-D-glycerate. 2-Phospho-D-glycerate <=> 3-Phospho-D-glycerate (R01518, EC 5.4.2.12). Catalysed by 2,3-bisphosphoglycerate-independent phosphoglycerate mutase: gpmI (MN200_01335).
(9) 2-Phospho-D-glycerate <=> Phosphoenolpyruvate. 2-Phospho-D-glycerate <=> Phosphoenolpyruvate + H2O (R00658, EC 4.2.1.11). Catalysed by enolase 1/2/3: eno (MN200_09595).
(10) Phosphoenolpyruvate => Pyruvate. Reaction R00200.

Further reactions:
- Acetyl-CoA => Malonyl-CoA. ATP + Acetyl-CoA + HCO3- <=> ADP + Orthophosphate + Malonyl-CoA (R00742, EC 6.4.1.2). Catalysed by acetyl-CoA carboxylase, biotin carboxylase subunit: accC (MN200_08525); acetyl-CoA carboxylase carboxyl transferase subunit beta: accD (MN200_13265); acetyl-CoA carboxylase biotin carboxyl carrier protein: accB (MN200_08520).
- 3-Hydroxypropionyl-CoA => Propenoyl-CoA. 3-Hydroxypropionyl-CoA <=> Propenoyl-CoA + H2O (R03045, EC 4.2.1.17). Catalysed by 3-hydroxyacyl-CoA dehydrogenase / enoyl-CoA hydratase / 3-hydroxybutyryl-CoA epimerase / enoyl-CoA isomerase: fadB (MN200_01720).
- Crotonoyl-CoA <=> (S)-3-Hydroxybutanoyl-CoA. (S)-3-Hydroxybutanoyl-CoA <=> Crotonoyl-CoA + H2O (R03026, EC 4.2.1.17). Catalysed by 3-hydroxyacyl-CoA dehydrogenase / enoyl-CoA hydratase / 3-hydroxybutyryl-CoA epimerase / enoyl-CoA isomerase: fadB.
- (S)-3-Hydroxybutanoyl-CoA <=> Acetoacetyl-CoA. (S)-3-Hydroxybutanoyl-CoA + NAD+ <=> Acetoacetyl-CoA + NADH + H+ (R01975, EC 1.1.1.35). Catalysed by 3-hydroxyacyl-CoA dehydrogenase / enoyl-CoA hydratase / 3-hydroxybutyryl-CoA epimerase / enoyl-CoA isomerase: fadB.
- Acetoacetyl-CoA <=> Acetyl-CoA. 2 Acetyl-CoA <=> CoA + Acetoacetyl-CoA (R00238, EC 2.3.1.9). Catalysed by acetyl-CoA C-acetyltransferase: MN200_13010.
- Phosphoenolpyruvate => Oxaloacetate. Orthophosphate + Oxaloacetate <=> H2O + Phosphoenolpyruvate + CO2 (R00345, EC 4.1.1.31). Catalysed by phosphoenolpyruvate carboxylase: ppc (MN200_15880).
- Succinate <=> Succinyl-CoA. ATP + Succinate + CoA <=> ADP + Orthophosphate + Succinyl-CoA (R00405, EC 6.2.1.5). Catalysed by succinyl-CoA synthetase alpha subunit: sucD (MN200_11905); succinyl-CoA synthetase beta subunit: sucC (MN200_11910).
- Hydrogen peroxide => Oxygen. 2 Hydrogen peroxide <=> Oxygen + 2 H2O (R00009, EC 1.11.1.6). Catalysed by catalase: MN200_04005.
- Glycine => L-Serine. 5,10-Methylenetetrahydrofolate + Glycine + H2O <=> Tetrahydrofolate + L-Serine (R00945, EC 2.1.2.1). Catalysed by glycine hydroxymethyltransferase: MN200_11095.
- Glycine => Ammonia. Glycine + Tetrahydrofolate + NAD+ <=> 5,10-Methylenetetrahydrofolate + Ammonia + CO2 + NADH + H+ (R01221, EC 1.4.1.27). Catalysed by dihydrolipoyl dehydrogenase: MN200_13775; glycine cleavage system H protein: gcvH (MN200_08650).
- Acetyl phosphate <=> Acetyl-CoA. Acetyl-CoA + Orthophosphate <=> CoA + Acetyl phosphate (R00230, EC 2.3.1.8). Catalysed by phosphate acetyltransferase: pta (MN200_02725).
- 10-Formyltetrahydrofolate => 5,10-Methenyltetrahydrofolate. 5,10-Methenyltetrahydrofolate + H2O <=> 10-Formyltetrahydrofolate + H+ (R01655, EC 3.5.4.9). Catalysed by methylenetetrahydrofolate dehydrogenase (NADP+) / methenyltetrahydrofolate cyclohydrolase: folD (MN200_05345).
- 5,10-Methenyltetrahydrofolate => 5,10-Methylenetetrahydrofolate. 5,10-Methylenetetrahydrofolate + NADP+ <=> 5,10-Methenyltetrahydrofolate + NADPH (R01220, EC 1.5.1.5). Catalysed by methylenetetrahydrofolate dehydrogenase (NADP+) / methenyltetrahydrofolate cyclohydrolase: folD.
- Dihydrolipoylprotein => Lipoylprotein. Dihydrolipoylprotein + NAD+ <=> Lipoylprotein + NADH + H+ (R03815, EC 1.8.1.4). Catalysed by dihydrolipoyl dehydrogenase: MN200_13775.
- D-Ribose 5-phosphate <=> 5-Phospho-alpha-D-ribose 1-diphosphate. ATP + D-Ribose 5-phosphate <=> AMP + 5-Phospho-alpha-D-ribose 1-diphosphate (R01049, EC 2.7.6.1). Catalysed by ribose-phosphate pyrophosphokinase: MN200_12090.
- Pyruvate => Acetyl-CoA. Pyruvate + CoA + NAD+ <=> Acetyl-CoA + CO2 + NADH + H+ (R00209, EC 1.2.1.104). Catalysed by pyruvate dehydrogenase E1 component: aceE (MN200_15405); dihydrolipoyl dehydrogenase: MN200_13775.
- 2-Oxoglutarate => Succinyl-CoA. 2-Oxoglutarate + CoA + NAD+ <=> Succinyl-CoA + CO2 + NADH + H+ (R08549, EC 1.2.1.105). Catalysed by dihydrolipoyl dehydrogenase: MN200_13775; 2-oxoglutarate dehydrogenase E2 component (dihydrolipoamide succinyltransferase): odhB (MN200_11920).
- alpha-D-Glucose 6-phosphate <=> beta-D-Fructose 6-phosphate (R02740, EC 5.3.1.9). Catalysed by glucose-6-phosphate isomerase: pgi.
- L-Serine => Ammonia + Pyruvate. L-Serine <=> Pyruvate + Ammonia (R00220, EC 4.3.1.19). Catalysed by threonine dehydratase: ilvA (MN200_09465).
- Formaldehyde => Formate. S-Formylglutathione + H2O <=> Formate + Glutathione (R00527, EC 3.1.2.12). Catalysed by S-formylglutathione hydrolase: fghA (MN200_04255).

Modules complete in this genome:
- Serine biosynthesis, glycerate-3P => serine (M00020)
- Cysteine biosynthesis, serine => cysteine (M00021)
- Citrate cycle, first carbon oxidation, oxaloacetate => 2-oxoglutarate (M00010)
- Citrate cycle, second carbon oxidation, 2-oxoglutarate => oxaloacetate (M00011)
- Glyoxylate cycle (M00012)
- PRPP biosynthesis, ribose-5P => PRPP (M00005)
- Pentose phosphate pathway, non-oxidative phase, fructose-6P => ribose-5P (M00007)
- Phosphate acetyltransferase-acetate kinase pathway, acetyl-CoA => acetate (M00579)
- Methylcitrate cycle (M00982)
